One subsystem of AGORA2 Staphylococcus aureus subsp aureus 21333, a genome-scale metabolic model of Staphylococcus aureus subsp aureus 21333, version 2.01: 33 reactions and 26 genes.

1. (S)-2-methylbutanoyl-CoA:enzyme N6-(dihydrolipoyl)lysine S-(2-methylbutanoyl)transferase, EC 2.3.1.168
   2-methylbutanoyl-CoA(4-) + dihydrolipoamide <=> S-(2-Methylbutanoyl)-dihydrolipoamide + CoA  (cytosol)
   Genes: SA21333_RS15345

2. 3-methylbutanoyl-CoA:enzyme N6-(dihydrolipoyl)lysine, EC 2.3.1.168
   dihydrolipoamide + Isovaleryl-CoA <=> S-(2-Methylbutanoyl)-dihydrolipoamide + CoA  (cytosol)
   Genes: SA21333_RS15345

3. LPAMMBT2, EC 1.2.4.4
   2-Methyl-1-hydroxybutyl-TPP + lipoamide <=> S-(2-Methylbutanoyl)-dihydrolipoamide + Thiamine diphosphate  (cytosol)
   Genes: SA21333_RS15350 and SA21333_RS15355

4. Branched-chain alpha-keto acid dehydrogenase, E1 component, beta subunit (EC 1.2.4.4)
   3-methyl-2-oxobutanoate + H+ + Thiamine diphosphate => 2-Methyl-1-hydroxypropyl-TPP + CO2  (cytosol)
   Genes: SA21333_RS15355 and SA21333_RS15350

5. LPAMMPT, EC 1.2.4.4
   2-Methyl-1-hydroxypropyl-TPP + lipoamide <=> S-(2-Methylpropanoyl)-dihydrolipoamide + Thiamine diphosphate  (cytosol)
   Genes: SA21333_RS15355 and SA21333_RS15350

6. 2-methylpropanoyl-coa[c]:enzyme N6-(dihydrolipoyl)lysine, EC 2.3.1.168
   dihydrolipoamide + isobutyryl-CoA(4-) <=> S-(2-Methylpropanoyl)-dihydrolipoamide + CoA  (cytosol)
   Genes: SA21333_RS15345

7. 3 methyl 2 oxopentanoate decarboxylase, EC 1.2.4.4
   3-methyl-2-oxopentanoate + H+ + Thiamine diphosphate => 2-Methyl-1-hydroxybutyl-TPP + CO2  (cytosol)
   Genes: SA21333_RS15350 and SA21333_RS15355

8. 4-methyl-2-oxopentanoate decarboxylase, EC 1.2.4.4
   4-methyl-2-oxopentanoate + H+ + Thiamine diphosphate => 3-Methyl-1-hydroxybutyl-TPP + CO2  (cytosol)
   Genes: SA21333_RS15355 and SA21333_RS15350

9. LPAMMBT, EC 1.2.4.4
   3-Methyl-1-hydroxybutyl-TPP + lipoamide <=> S-(3-Methylbutanoyl)-dihydrolipoamide + Thiamine diphosphate  (cytosol)
   Genes: SA21333_RS15350 and SA21333_RS15355

10. (S)-2-Aceto-2-hydroxybutanoate pyruvate-lyase (carboxylating), EC 2.2.1.6
   2-Oxobutanoate + Hydroxy ethyl Thiamin diphosphate <=> (S)-2-Aceto-2-hydroxybutanoate + Thiamine diphosphate  (cytosol)
   Genes: 904767.3.1186_6.peg or 904767.3.1187_7.peg

11. (S)-2-Aceto-2-hydroxybutanoate isomerase, EC 1.1.1.86, 5.4.99.3
   (S)-2-Aceto-2-hydroxybutanoate <=> (R)-3-Hydroxy-3-methyl-2-oxopentanoate  (cytosol)
   Genes: SA21333_RS10060

12. (R)-2,3-Dihydroxy-3-methylpentanoate:NADP+ oxidoreductase, EC 1.1.1.86
   (R)-2,3-Dihydroxy-3-methylpentanoate + NADP+ <=> (R)-3-Hydroxy-3-methyl-2-oxopentanoate + H+ + NADPH  (cytosol)
   Genes: SA21333_RS10060

13. ketol-acid reductoisomerase (2-Acetolactate), EC 1.1.1.86
   (S)-2-Aceto-2-hydroxybutanoate + H+ + NADPH <=> (R)-2,3-Dihydroxy-3-methylpentanoate + NADP+  (cytosol)
   Genes: 904767.3.1188.peg

14. Dihydroxy-acid dehydratase (2,3-dihydroxy-3-methylpentanoate), EC 4.2.1.9
   (R)-2,3-Dihydroxy-3-methylpentanoate => 3-methyl-2-oxopentanoate + H2O  (cytosol)
   Genes: 904767.3.1185.peg

15. Isoleucine Transaminase, EC 2.6.1.42
   2-Oxoglutarate + L-isoleucine <=> 3-methyl-2-oxopentanoate + L-glutamate  (cytosol)
   Genes: 904767.3.1273_18.peg

16. Leucine Transaminase, EC 2.6.1.42, 2.6.1.6, 2.6.1.67
   2-Oxoglutarate + L-leucine <=> 4-methyl-2-oxopentanoate + L-glutamate  (cytosol)
   Genes: 904767.3.1273_18.peg

17. Valine Transaminase, EC 2.6.1.42, 2.6.1.6
   2-Oxoglutarate + L-valine <=> 3-methyl-2-oxobutanoate + L-glutamate  (cytosol)
   Genes: 904767.3.1273_18.peg

18. 3-methyl-2-oxobutanoate synthase, EC 2.3.3.13, 4.1.3.12
   3-Carboxy-3-hydroxy-4-methylpentanoate + CoA + H+ <=> 3-methyl-2-oxobutanoate + Acetyl-CoA + H2O  (cytosol)
   Genes: 904767.3.1189.peg

19. pyruvatethiamin diphosphate acetaldehydetransferase, EC 2.2.1.6
   H+ + Pyruvate + Thiamine diphosphate => CO2 + Hydroxy ethyl Thiamin diphosphate  (cytosol)
   Genes: SA21333_RS14665 or (SA21333_RS10050 and SA21333_RS10055) or SA21333_RS08320 or (SA21333_RS16495 and SA21333_RS16500)

20. 2-Acetolactate pyruvate-lyase (carboxylating), EC 2.2.1.6
   (S)-2-Acetolactate + Thiamine diphosphate <=> Hydroxy ethyl Thiamin diphosphate + Pyruvate  (cytosol)
   Genes: 904767.3.1186_6.peg or 904767.3.1187_7.peg

21. Lipoamide synthase, EC 1.2.4.1
   S-Acetyldihydrolipoamide + Thiamine diphosphate => Hydroxy ethyl Thiamin diphosphate + lipoamide  (cytosol)
   Genes: SA21333_RS16495 and SA21333_RS16500

22. (S)-2-methylbutanoyl-CoA:oxygen 2,3-oxidoreductase, EC 1.3.8.1
   2 2-methylbutanoyl-CoA(4-) + O2 => 2 2-methylcrotonoyl-CoA(4-) + 2 H2O  (cytosol)
   Genes: SA21333_RS14725 or SA21333_RS08665

23. dihydroxy-acid dehydratase (2,3-dihydroxy-3-methylbutanoate), EC 4.2.1.9
   (R)-2,3-Dihydroxy-3-methylbutanoate => 3-methyl-2-oxobutanoate + H2O  (cytosol)
   Genes: 904767.3.1185.peg

24. 3 hydroxyisobutyrate dehydrogenase, EC 1.1.1.31
   3-hydroxy-2-methylpropanoate + NAD+ => 2-methyl-3-oxopropanoate + H+ + NADH  (cytosol)
   Genes: SA21333_RS08955 or SA21333_RS12515

25. (2R,3S)-3-methylmalate:NAD+ oxidoreductase
   D-erythro-3-Methylmalate + NAD+ => 2-Oxobutanoate + CO2 + NADH  (cytosol)
   Genes: 904767.3.1190.peg

26. 3-isopropylmalate dehydrogenase (EC 1.1.1.85)
   3-Carboxy-2-hydroxy-4-methylpentanoate + NAD+ <=> 3-Carboxy-4-methyl-2-oxopentanoate + H+ + NADH  (cytosol)
   Genes: 904767.3.1190.peg

27. 2-Oxo-4-methyl-3-carboxypentanoate decarboxylation, EC 1.1.1.85
   3-Carboxy-4-methyl-2-oxopentanoate + H+ => 4-methyl-2-oxopentanoate + CO2  (cytosol)

28. 3-isopropylmalate dehydratase, EC 4.2.1.33
   3-Carboxy-2-hydroxy-4-methylpentanoate <=> 2-Isopropylmaleate + H2O  (cytosol)
   Genes: 904767.3.1191_15.peg or 904767.3.1192_16.peg

29. 2-isopropylmalate hydratase, EC 4.2.1.33
   2-Isopropylmaleate + H2O <=> 3-Carboxy-3-hydroxy-4-methylpentanoate  (cytosol)
   Genes: 904767.3.1191_15.peg or 904767.3.1192_16.peg

30. ketol-acid reductoisomerase (2,3-dihydroxy-3-methylbutanoate), EC 1.1.1.86
   (R)-2,3-Dihydroxy-3-methylbutanoate + NADP+ <=> (S)-2-Acetolactate + H+ + NADPH  (cytosol)
   Genes: 904767.3.1188.peg

31. (S)-2-Acetolactate isomerase, EC 5.4.99.3, 1.1.1.86
   (S)-2-Acetolactate <=> 2-Oxo-3-hydroxyisovalerate  (cytosol)
   Genes: 904767.3.1188.peg

32. ketol-acid reductoisomerase (2,3-dihydroxy-3-methylbutanoate), EC 1.1.1.86
   (R)-2,3-Dihydroxy-3-methylbutanoate + NADP+ <=> 2-Oxo-3-hydroxyisovalerate + H+ + NADPH  (cytosol)
   Genes: 904767.3.1188.peg

33. 2-Methylacetyl-CoA thiolase, EC 2.3.1.16
   2-methylacetoacetyl-CoA(4-) + CoA => Acetyl-CoA + Propanoyl-CoA  (cytosol)
   Genes: SA21333_RS12520 or SA21333_RS10370 or SA21333_RS11475

Subsystem: Valine, leucine, and isoleucine metabolism